A KEGG organism pathway
Organism: Marinobacter sp. CA1 (Prokaryotes > Bacteria > other Gammaproteobacteria > Marinobacter)
The steps and any description are KEGG's general ones. This genome's genes are matched to them by orthology.
Only part of this genome's gene assignments is listed here.

[Reaction sequence 1]
1) UMP <=> UDP. ATP + UMP <=> ADP + UDP (R00158, EC 2.7.4.22). Catalysed by uridylate kinase: pyrH (J2887_07725).
2) UDP <=> UTP. ATP + UDP <=> ADP + UTP (R00156, EC 2.7.4.6). Catalysed by nucleoside-diphosphate kinase: ndk (J2887_12185).
3) UTP => CTP. ATP + UTP + Ammonia <=> ADP + Orthophosphate + CTP (R00571, EC 6.3.4.2). Catalysed by CTP synthase: J2887_13175. Alternatively: ATP + UTP + L-Glutamine + H2O <=> ADP + Orthophosphate + CTP + L-Glutamate (R00573, EC 6.3.4.2). Catalysed by CTP synthase: J2887_13175.
4) CTP <=> CDP. ATP + CDP <=> ADP + CTP (R00570, EC 2.7.4.6). Catalysed by nucleoside-diphosphate kinase: ndk.

[Reaction sequence 2 (genes listed for only part of it)]
1) UDP <=> dUDP. Reaction R02018.
2) dUDP <=> dUTP. ATP + dUDP <=> ADP + dUTP (R02331, EC 2.7.4.6). Catalysed by nucleoside-diphosphate kinase: ndk.
3) dUTP => dUMP. dUTP + H2O <=> dUMP + Diphosphate (R02100, EC 3.6.1.23). Catalysed by dUTP diphosphatase: dut (J2887_02045).
4) dUMP => dTMP. Reaction R02101 or R06613.
5) dTMP => dTDP. ATP + dTMP <=> ADP + dTDP (R02094, EC 2.7.4.9). Catalysed by dTMP kinase: J2887_08685.
6) dTDP <=> dTTP. ATP + dTDP <=> ADP + dTTP (R02093, EC 2.7.4.6). Catalysed by nucleoside-diphosphate kinase: ndk.

[Reaction sequence 3 (genes listed for only part of it)]
1) IMP => N6-(1,2-Dicarboxyethyl)-AMP. Reaction R01135.
2) N6-(1,2-Dicarboxyethyl)-AMP => AMP. N6-(1,2-Dicarboxyethyl)-AMP <=> Fumarate + AMP (R01083, EC 4.3.2.2). Catalysed by adenylosuccinate lyase: purB (J2887_09000).
3) AMP <=> ADP. ATP + AMP <=> 2 ADP (R00127, EC 2.7.4.3). Catalysed by adenylate kinase: adk (J2887_15775).
4) ADP <=> ATP. ATP + NDP <=> ADP + Nucleoside triphosphate (R00331, EC 2.7.4.6). Catalysed by nucleoside-diphosphate kinase: ndk.

[Reaction sequence 4 (genes listed for only part of it)]
1) ADP => dADP. Reaction R02017.
2) dADP <=> dATP. ATP + dADP <=> ADP + dATP (R01137, EC 2.7.4.6). Catalysed by nucleoside-diphosphate kinase: ndk.
3) New starting compound: GDP => dGDP. Reaction R02019.
4) dGDP <=> dGTP. ATP + dGDP <=> ADP + dGTP (R01857, EC 2.7.4.6). Catalysed by nucleoside-diphosphate kinase: ndk.
5) New starting compound: CDP => dCDP. Reaction R02024.
6) dCDP <=> dCTP. ATP + dCDP <=> ADP + dCTP (R02326, EC 2.7.4.6). Catalysed by nucleoside-diphosphate kinase: ndk.
7) New starting compound: UDP <=> dUDP. Reaction R02018.
8) dUDP <=> dUTP. Reaction R02331 (ndk), as in step 2 of reaction sequence 2.

[Reaction sequence 5 (genes listed for only part of it)]
1) AMP => IMP. Reaction R00181.
2) IMP => Inosine. IMP + H2O <=> Inosine + Orthophosphate (R01126, EC 3.1.3.5, 3.1.3.-). Catalysed by 5'/3'-nucleotidase: surE (J2887_13140); GMP/IMP 5'-nucleotidase: yrfG (J2887_19190).
3) From the substrate of step 1: AMP => Adenosine. AMP + H2O <=> Adenosine + Orthophosphate (R00183, EC 3.1.3.5). Catalysed by 5'/3'-nucleotidase: surE.
4) Adenosine => Inosine. Adenosine + H2O <=> Inosine + Ammonia (R01560, EC 3.5.4.4). Catalysed by purine-nucleoside/S-methyl-5'-thioadenosine phosphorylase / adenosine deaminase: pgeF (J2887_16960).
5) Inosine <=> Hypoxanthine. Inosine + Orthophosphate <=> Hypoxanthine + alpha-D-Ribose 1-phosphate (R01863, EC 2.4.2.1). Catalysed by purine-nucleoside/S-methyl-5'-thioadenosine phosphorylase / adenosine deaminase: pgeF.
6) Hypoxanthine => Xanthine. Reaction R01768 or R01769.
7) Xanthine => Urate. Reaction R02103 or R02107.

[Reaction sequence 6 (genes listed for only part of it)]
1) IMP => Xanthosine 5'-phosphate. IMP + NAD+ + H2O <=> Xanthosine 5'-phosphate + NADH + H+ (R01130, EC 1.1.1.205). Catalysed by IMP dehydrogenase: guaB (J2887_09195).
2) Xanthosine 5'-phosphate => GMP. Reaction R01230 or R01231.
3) GMP <=> GDP. ATP + GMP <=> ADP + GDP (R00332, EC 2.7.4.8). Catalysed by guanylate kinase: gmk (J2887_18440).
4) GDP <=> GTP. ATP + GDP <=> ADP + GTP (R00330, EC 2.7.4.6). Catalysed by nucleoside-diphosphate kinase: ndk.

[Reaction sequence 7 (genes listed for only part of it)]
1) GMP => Guanosine. GMP + H2O <=> Guanosine + Orthophosphate (R01227, EC 3.1.3.5, 3.1.3.-). Catalysed by 5'/3'-nucleotidase: surE; GMP/IMP 5'-nucleotidase: yrfG.
2) Guanosine <=> Guanine. Guanosine + Orthophosphate <=> Guanine + alpha-D-Ribose 1-phosphate (R02147, EC 2.4.2.1). Catalysed by purine-nucleoside/S-methyl-5'-thioadenosine phosphorylase / adenosine deaminase: pgeF.
3) Guanine => Xanthine. Reaction R01676.
4) Xanthine => Urate. Reaction R02103 or R02107.

[Further reactions]
AMP => Adenine. AMP + H2O <=> Adenine + D-Ribose 5-phosphate (R00182, EC 3.2.2.4). Catalysed by pyrimidine/purine-5'-nucleotide nucleosidase: J2887_18825.
dGMP => Deoxyguanosine. dGMP + H2O <=> Deoxyguanosine + Orthophosphate (R01968, EC 3.1.3.5, 3.1.3.89). Catalysed by 5'/3'-nucleotidase: surE; 5'-deoxynucleotidase: yfbR (J2887_19750).
dGMP <=> dGDP. ATP + dGMP <=> ADP + dGDP (R02090, EC 2.7.4.8). Catalysed by guanylate kinase: gmk.
CMP => Cytosine. CMP + H2O <=> Cytosine + D-Ribose 5-phosphate (R00510, EC 3.2.2.10). Catalysed by pyrimidine/purine-5'-nucleotide nucleosidase: J2887_18825.
Uracil => UMP. UMP + Diphosphate <=> Uracil + 5-Phospho-alpha-D-ribose 1-diphosphate (R00966, EC 2.4.2.9). Catalysed by uracil phosphoribosyltransferase: upp (J2887_08040); pyrimidine operon attenuation protein / uracil phosphoribosyltransferase: pyrR (J2887_00200).
UMP => Uridine. UMP + H2O <=> Uridine + Orthophosphate (R00963, EC 3.1.3.5). Catalysed by 5'/3'-nucleotidase: surE.
UMP => Uracil. UMP + H2O <=> Uracil + D-Ribose 5-phosphate (R12955, EC 3.2.2.10). Catalysed by pyrimidine/purine-5'-nucleotide nucleosidase: J2887_18825.
CMP => Cytidine. CMP + H2O <=> Cytidine + Orthophosphate (R00511, EC 3.1.3.5). Catalysed by 5'/3'-nucleotidase: surE.
CMP <=> CDP. ATP + CMP <=> ADP + CDP (R00512, EC 2.7.4.25). Catalysed by CMP/dCMP kinase: cmk (J2887_12395).
dUMP => dUDP. ATP + dUMP <=> ADP + dUDP (R02098, EC 2.7.4.9). Catalysed by dTMP kinase: J2887_08685.
dUMP => Deoxyuridine. dUMP + H2O <=> Deoxyuridine + Orthophosphate (R02102, EC 3.1.3.5, 3.1.3.89). Catalysed by 5'/3'-nucleotidase: surE; 5'-deoxynucleotidase: yfbR.
dCMP => Deoxycytidine. dCMP + H2O <=> Deoxycytidine + Orthophosphate (R01664, EC 3.1.3.5, 3.1.3.89). Catalysed by 5'/3'-nucleotidase: surE; 5'-deoxynucleotidase: yfbR.
dCMP <=> dCDP. ATP + dCMP <=> ADP + dCDP (R01665, EC 2.7.4.25). Catalysed by CMP/dCMP kinase: cmk.
dTMP => Thymidine. dTMP + H2O <=> Thymidine + Orthophosphate (R01569, EC 3.1.3.5, 3.1.3.89). Catalysed by 5'/3'-nucleotidase: surE; 5'-deoxynucleotidase: yfbR.
dTMP => Thymine. dTMP + H2O <=> Thymine + 2-Deoxy-D-ribose 1-phosphate (R12956, EC 3.2.2.10). Catalysed by pyrimidine/purine-5'-nucleotide nucleosidase: J2887_18825.
dTTP => dTMP. dTTP + H2O <=> dTMP + Diphosphate (R11323, EC 3.6.1.9, 3.6.1.-). Catalysed by nucleoside triphosphate diphosphatase: mazG (J2887_15800); nucleoside triphosphate pyrophosphatase: maf (J2887_14385).
Adenosine <=> Adenine. Adenosine + Orthophosphate <=> Adenine + alpha-D-Ribose 1-phosphate (R01561, EC 2.4.2.1). Catalysed by purine-nucleoside/S-methyl-5'-thioadenosine phosphorylase / adenosine deaminase: pgeF.
Xanthosine 5'-phosphate => Xanthosine. Xanthosine 5'-phosphate + H2O <=> Xanthosine + Orthophosphate (R02719, EC 3.1.3.5). Catalysed by 5'/3'-nucleotidase: surE.
ATP => AMP. ATP + H2O <=> AMP + Diphosphate (R00087, EC 3.6.1.9). Catalysed by nucleoside triphosphate diphosphatase: mazG.
GTP => GMP. GTP + H2O <=> GMP + Diphosphate (R00426, EC 3.6.1.9). Catalysed by nucleoside triphosphate diphosphatase: mazG.
UTP => UMP. UTP + H2O <=> UMP + Diphosphate (R00662, EC 3.6.1.9, 3.6.1.-). Catalysed by nucleoside triphosphate diphosphatase: mazG; nucleoside triphosphate pyrophosphatase: maf.
CTP => CMP. CTP + H2O <=> CMP + Diphosphate (R00515, EC 3.6.1.9, 3.6.1.-). Catalysed by nucleoside triphosphate diphosphatase: mazG; nucleoside triphosphate pyrophosphatase: maf.
XTP => Xanthosine 5'-phosphate. XTP + H2O <=> Xanthosine 5'-phosphate + Diphosphate (R02720, EC 3.6.1.66). Catalysed by XTP/dITP diphosphohydrolase: rdgB (J2887_18540).
dIDP <=> dITP. ATP + dIDP <=> ADP + dITP (R03530, EC 2.7.4.6). Catalysed by nucleoside-diphosphate kinase: ndk.
dITP => 2'-Deoxyinosine 5'-phosphate. dITP + H2O <=> 2'-Deoxyinosine 5'-phosphate + Diphosphate (R03531, EC 3.6.1.66). Catalysed by XTP/dITP diphosphohydrolase: rdgB.
2'-Deoxyinosine 5'-phosphate => Deoxyinosine. 2'-Deoxyinosine 5'-phosphate + H2O <=> Deoxyinosine + Orthophosphate (R12958, EC 3.1.3.5, 3.1.3.89). Catalysed by 5'/3'-nucleotidase: surE; 5'-deoxynucleotidase: yfbR.
IDP <=> ITP. ATP + IDP <=> ADP + ITP (R00722, EC 2.7.4.6). Catalysed by nucleoside-diphosphate kinase: ndk.
dAMP <=> dADP. ATP + dAMP <=> ADP + dADP (R01547, EC 2.7.4.3). Catalysed by adenylate kinase: adk.
dAMP => Deoxyadenosine. dAMP + H2O <=> Deoxyadenosine + Orthophosphate (R02088, EC 3.1.3.5, 3.1.3.89). Catalysed by 5'/3'-nucleotidase: surE; 5'-deoxynucleotidase: yfbR.

This pathway is Nucleotide metabolism - Marinobacter sp. CA1.
KEGG pathway maca01232
Class: Pathway map

[Modules complete in this genome]
Adenine ribonucleotide biosynthesis, IMP => ADP,ATP (M00049)
Pyrimidine ribonucleotide biosynthesis, UMP => UDP/UTP,CDP/CTP (M00052)
Pyrimidine deoxyribonucleotide biosynthesis, UDP => dTTP (M00938)
